One subsystem of Path2Models BMID000000141316, a genome-scale metabolic model of Vibrio vulnificus (strain YJ016): 9 reactions and 11 genes.
The model assigns no subsystems; reactions are grouped by the KEGG pathway of their KEGG reaction, so a group may be only a fragment of its pathway. Arrows are two-way because the pipeline did not curate directions.

1. (S)-3-Hydroxybutanoyl-CoA hydro-lyase, EC 4.2.1.-, 4.2.1.116, 4.2.1.17, 4.2.1.55
   H2O + crotonoyl-CoA(4-) <-> (S)-3-hydroxybutanoyl-CoA(4-)  (intracellular)
   Genes: VV0029 or VV2440
   KEGG R03026

2. (S)-3-Hydroxybutanoyl-CoA:NAD+ oxidoreductase, EC 1.1.1.157, 1.1.1.211, 1.1.1.35
   H(+) + NADH(2-) + acetoacetyl-CoA(4-) <-> (S)-3-hydroxybutanoyl-CoA(4-) + NAD(+)  (intracellular)
   Genes: VV0029 or VV2440
   KEGG R01975

3. 4-Trimethylammoniobutanal:NAD+ 1-oxidoreductase, EC 1.2.1.3, 1.2.1.47
   H2O + NAD(+) + 4-trimethylammoniobutanal <-> 2 H(+) + NADH(2-) + 4-(trimethylammonio)butanoate  (intracellular)
   Genes: VVA1341
   KEGG R03283

4. Butanoyl-CoA:(acceptor) 2,3-oxidoreductase, EC 1.3.1.44, 1.3.8.1, 1.3.99.2
   H(+) + NADH(2-) + crotonoyl-CoA(4-) <-> butanoyl-CoA + NAD(+)  (intracellular)
   Genes: VV2519
   KEGG R01171

5. N6-(L-1,3-Dicarboxypropyl)-L-lysine:NAD+ oxidoreductase, EC 1.5.1.9
   H2O + L-saccharopine + NAD(+) <-> H(+) + NADH(2-) + allysine zwitterion + L-glutamate  (intracellular)
   Genes: MetaCyc_GJ9W_1292_MONOMER
   KEGG R02313

6. Acetyl-CoA:acetyl-CoA C-acetyltransferase, EC 2.3.1.16, 2.3.1.9
   CoA + acetoacetyl-CoA(4-) <-> 2 acetyl-CoA(4-)  (intracellular)
   Genes: VVA1043 or VVA1210
   KEGG R00238

7. 2-Oxoadipate:lipoamde 2-oxidoreductase(decarboxylating and acceptor-succinylating), EC 1.2.4.2
   2 H(+) + 2-oxoadipate(2-) + Enzyme N6-(lipoyl)lysine <-> CO(2) + [Dihydrolipoyllysine-residue succinyltransferase] S-glutaryldihydrolipoyllysine  (intracellular)
   Genes: VV1032
   KEGG R01940

8. Glutaryl-CoA:dihydrolipoamide S-succinyltransferase, EC 2.3.1.61
   dihydrolipoylprotein + glutaryl-CoA(5-) <-> CoA + [Dihydrolipoyllysine-residue succinyltransferase] S-glutaryldihydrolipoyllysine  (intracellular)
   Genes: VV1033
   KEGG R02571

9. L-lysine carboxy-lyase (cadaverine-forming), EC 4.1.1.18
   H(+) + L-lysinium(1+) <-> CO(2) + cadaverine  (intracellular)
   Genes: VV2381 or MetaCyc_GJ9W_2439_MONOMER
   KEGG R00462

Subsystem: Lysine degradation